blankName (QuantitativeBiology/ai-hackathon-humangem): Ubiquinone synthesis
Organism: Homo sapiens
10 reactions and 3 genes.

reaction | equation | compartment | EC | gene rule | PMID
MAR00040: 3- (4-Hydroxyphenyl-)Lactate Formation | 4-hydroxyphenylpyruvate + H+ + NADH -> NAD+ + 4-hydroxyphenyllactate | mitochondria | - | - | 11583838, 12232327
MAR01724: 4-Hydroxycinnamate Formation | 4-hydroxyphenyllactate -> H2O + 4-coumarate | mitochondria | - | - | 11583838, 12232327
MAR00135: P-Coumaroyl Coenzyme A Formation | ATP + CoA + 4-coumarate -> AMP + PPi + 4-coumaroyl-CoA | mitochondria | 6.2.1.12 | - | 11583838, 12232327
MAR00047: 4-Hydroxybenzoyl Coenzyme A Formation | CoA + H2O + NAD+ + 4-coumaroyl-CoA -> acetyl-CoA + H+ + NADH + 4-hydroxybenzoyl-CoA | mitochondria | - | - | 11583838, 12232327
MAR00048: 4-Hydroxybenzoate Formation | H2O + 4-hydroxybenzoyl-CoA -> 4-hydroxybenzoate + CoA + H+ | mitochondria | - | - | 11583838, 12232327
MAR00041: Hydroxylation of 3-Decaprenyl-4-Hydroxybenzoate (NADH) | 3-decaprenyl-4-hydroxybenzoate + H+ + NADH + O2 -> 3,4-dihydroxy-5-all-trans-decaprenylbenzoate + H2O + NAD+ | mitochondria | - | - | 11051212
MAR00133: Ubiquinone Biosynthesis Monooxgenase Coq6 | 2-methoxy-6-(all-trans-decaprenyl)phenol + O2 -> H2O + 2-Decaprenyl-6-Methoxy-1,4-Benzoquinone | mitochondria | - | COQ6 | 11051212, 1965190, 7380842
MAR00132: Ubiquinone Biosynthesis Methyltransferase Coq5 | SAM + 2-Decaprenyl-6-Methoxy-1,4-Benzoquinone -> H+ + SAH + 2-Decaprenyl-6-Methoxy-3-Methyl-1,4-Benzoquinone | mitochondria | - | - | 10777520, 1965190, 7380842
MAR00134: Ubiquinone Biosynthesis Coq7 | H+ + NADPH + O2 + 2-Decaprenyl-6-Methoxy-3-Methyl-1,4-Benzoquinone -> H2O + NADP+ + 2-Decaprenyl-5-Hydroxy-6-Methoxy-3-Methyl-1,4-Benzoquinone | mitochondria | 3.1.1.1 | COQ7 | 11051212, 1965190, 7380842
MAR00131: Methyltransferase Coq3 | SAM + 2-Decaprenyl-5-Hydroxy-6-Methoxy-3-Methyl-1,4-Benzoquinone -> H+ + SAH + ubiquinone | mitochondria | - | COQ3 | 10777520, 11051212, 1965190, 7380842